One subsystem of AGORA2 Salmonella enterica subsp enterica serovar Enteritidis str 648901 6 18, a genome-scale metabolic model of Salmonella enterica subsp enterica serovar Enteritidis str 648901 6 18, version 2.01: 9 reactions and 17 genes.

- trimethylenediaminium + Water + O2 → beta-Aminopropion aldehyde + Hydrogen peroxide + Ammonium in the cytosol. 1, 3-Diaminopropane:Oxygen Oxidoreductase (Deaminating), encoded by WP_001094307.1.
- beta-Aminopropion aldehyde + Water + Nicotinamide adenine dinucleotide → beta-alanine + 2 proton + Nicotinamide adenine dinucleotide - reduced in the cytosol. Beta-Aminopropion Aldehyde:NAD+ Oxidoreductase, encoded by SEEE1616_RS36320 or WP_001286397.1 or WP_001097684.1 or WP_000183988.1.
- Anserine + Water ⇌ 3-Methylhistidine + beta-alanine in the cytosol. beta-Alanyl-N(pai)-methyl-L-histidine hydrolase, encoded by WP_000444529.1.
- beta-Alanopine + Water + Nicotinamide adenine dinucleotide ⇌ beta-alanine + proton + Nicotinamide adenine dinucleotide - reduced + Pyruvate in the cytosol. N-(D-1-carboxyethyl)-beta-alanine:NAD+ oxidoreductase(beta-alanine-forming), encoded by SEEE1616_RS40555 or WP_000624379.1.
- Water + N-Acetyl-beta-alanine ⇌ Acetate + beta-alanine in the cytosol. N-Acetyl-beta-alanine amidohydrolase, encoded by SEEE1616_RS39625 or WP_000271186.1.
- 4-Aminobutanal + Water + Nicotinamide adenine dinucleotide → 4-Aminobutanoate + 2 proton + Nicotinamide adenine dinucleotide - reduced in the cytosol. Aminobutyraldehyde Dehydrogenase (EC 1.2.1.-, 1.2.1.19, 1.2.1.3), encoded by (WP_000183988.1 or WP_001286397.1 or WP_001097684.1 or SEEE1616_RS36320) or SEEE1616_RS25805 or (SEEE1616_RS33490 or WP_001289141.1 or WP_000799940.1).
- 4-Aminobutanal + Water + Nicotinamide adenine dinucleotide phosphate ⇌ 4-Aminobutanoate + 2 proton + Nicotinamide adenine dinucleotide phosphate - reduced in the cytosol. 4-Aminobutyraldehyde:nad[c]+ oxidoreductase (EC 1.2.1.3), encoded by WP_000183988.1 or SEEE1616_RS36320 or WP_001097684.1 or WP_001286397.1.
- L-aspartate + proton → beta-alanine + Carbon dioxide in the cytosol. Aspartate 1-Decarboxylase (EC 4.1.1.11, 4.1.1.15), encoded by 984230.3.2015.peg.
- beta-Alanyl-CoA ⇌ proton + Ammonium + acryloyl-CoA(4-) in the cytosol. beta-Alanyl-CoA cmmonia-lyase, encoded by WP_001230062.1 or SEEE1616_RS27350.

Subsystem: Beta-alanine metabolism